163665.0 (lanl/friendlyNets): glycine biosynthesis II
Organism: Dysgonomonas mossii
3 reactions.
The model file names no subsystems; reactions are grouped by the subsystem or pathway that their identifiers have in BiGG, VMH, KEGG or MetaCyc, so a group may be only a fragment of its pathway.

- DIHYDROLIPOYL-GCVH + NAD -> PROTEIN-LIPOYLLYSINE + NADH + H+ in the cytosol. RXN-8629 (EC 1.8.1.4), no gene assigned.
- Glycine + H+ + PROTEIN-LIPOYLLYSINE -> CO2 + AMINOMETHYLDIHYDROLIPOYL-GCVH in the cytosol. glycine:H-protein-lipoyllysine oxidoreductase (decarboxylating, acceptor-amino-methylating) (EC 1.4.4.2), no gene assigned.
- AMINOMETHYLDIHYDROLIPOYL-GCVH + Tetrahydrofolate -> NH3 + 5-10-Methylenetetrahydrofolate + DIHYDROLIPOYL-GCVH in the cytosol. [protein]-8-S-aminomethyldihydrolipoyllysine:tetrahydrofolate aminomethyltransferase (ammonia-forming) (EC 2.1.2.10), no gene assigned.